unknown_taxon_SEED_model (freiburgermsu/CommScores): Porphyrin and chlorophyll metabolism
Organism: an organism or community that the file does not name
22 reactions and 26 genes.
The model file names no subsystems; reactions are grouped by the subsystem or pathway that their identifiers have in BiGG, VMH, KEGG or MetaCyc, so a group may be only a fragment of its pathway.

1. Uroporphyrinogen I carboxy-lyase, EC 4.1.1.37
   4 H+ + UroporphyrinogenI -> 4 CO2 + CoproporphyrinogenI  (cytosol)
   Genes: KA_S6_assembly.RAST.CDS.4241 or KA_S6_assembly.RAST.CDS.4241_mRNA

2. ATP:cob(I)yrinic acid-a,c-diamide Cobeta-adenosyltransferase, EC 2.5.1.17
   ATP + H+ + Cob(I)yrinate diamide -> Triphosphate + Adenosyl cobyrinate diamide  (cytosol)
   Genes: KA_S6_assembly.RAST.CDS.3043 or KA_S6_assembly.RAST.CDS.3043_mRNA

3. ATP:cob(I)alamin Co-beta-adenosyltransferase, EC 2.5.1.17
   ATP + Cbl <-> Calomide + Triphosphate  (cytosol)
   Genes: KA_S6_assembly.RAST.CDS.3043 or KA_S6_assembly.RAST.CDS.3043_mRNA

4. 5 aminolevulinate hydro lyase adding 5 aminolevulinate and cyclizing porphobilinogen forming, EC 4.2.1.24
   2 5-Aminolevulinate -> 2 H2O + H+ + Porphobilinogen  (cytosol)
   Genes: KA_S6_assembly.RAST.CDS.560 or KA_S6_assembly.RAST.CDS.560_mRNA

5. porphobilinogen 4 2 carboxyethyl 3 carboxymethylpyrrol 2 ylmethyltransferase hydrolysing, EC 2.5.1.61, 4.3.1.8
   H2O + 4 Porphobilinogen -> 4 NH3 + Hydroxymethylbilane  (cytosol)
   Genes: KA_S6_assembly.RAST.CDS.4103 or KA_S6_assembly.RAST.CDS.4103_mRNA

6. Hydroxymethylbilane hydro-lyase(cyclizing), EC 4.2.1.75
   Hydroxymethylbilane <-> H2O + UroporphyrinogenIII  (cytosol)
   Genes: KA_S6_assembly.RAST.CDS.4102 or KA_S6_assembly.RAST.CDS.4102_mRNA

7. Uroporphyrinogen-III carboxy-lyase, EC 4.1.1.37
   4 H+ + UroporphyrinogenIII -> 4 CO2 + CoproporphyrinogenIII  (cytosol)
   Genes: KA_S6_assembly.RAST.CDS.4241 or KA_S6_assembly.RAST.CDS.4241_mRNA

8. coproporphyrinogen III S adenosyl L methionine oxidoreductasedecarboxylating, EC 1.3.98.3, 1.3.99.22
   2 S-Adenosyl-L-methionine + CoproporphyrinogenIII -> 2 CO2 + 2 L-Methionine + ProtoporphyrinogenIX + 2 5'-Deoxyadenosine  (cytosol)
   Genes: KA_S6_assembly.RAST.CDS.3856 or KA_S6_assembly.RAST.CDS.3856_mRNA

9. Coproporphyrinogen:oxygen oxidoreductase(decarboxylating), EC 1.3.3.3
   O2 + 2 H+ + CoproporphyrinogenIII -> 2 H2O + 2 CO2 + ProtoporphyrinogenIX  (cytosol)
   Genes: KA_S6_assembly.RAST.CDS.3600 or KA_S6_assembly.RAST.CDS.3600_mRNA

10. S-Adenosyl-L-methionine:uroporphyrin-III C-methyltransferase, EC 1.3.1.76
   NAD + Precorrin 2 <-> NADH + 2 H+ + Sirohydrochlorin  (cytosol)
   Genes: KA_S6_assembly.RAST.CDS.1947 or KA_S6_assembly.RAST.CDS.3318

11. S-Adenosyl-L-methionine:uroporphyrin-III C-methyltransferase, EC 4.99.1.4
   2 H+ + Siroheme <-> Sirohydrochlorin + Fe2+  (cytosol)
   Genes: KA_S6_assembly.RAST.CDS.1947 or KA_S6_assembly.RAST.CDS.3318

12. Fe(II):oxygen oxidoreductase, EC 1.16.3.1
   O2 + 4 H+ + 4 Fe2+ -> 2 H2O + 4 fe3  (cytosol)
   Genes: KA_S6_assembly.RAST.CDS.4304 or KA_S6_assembly.RAST.CDS.4304_mRNA

13. protoheme ferro lyase protoporphyrin forming, EC 4.99.1.1
   Protoporphyrin + Fe2+ <-> Heme + 2 H+  (cytosol)
   Genes: (KA_S6_assembly.RAST.CDS.428 or KA_S6_assembly.RAST.CDS.428_mRNA) or (KA_S6_assembly.RAST.CDS.2810 or KA_S6_assembly.RAST.CDS.2810_mRNA)

14. protoheme IX farnesyltransferase, EC 2.5.1.-
   H2O + Heme + Farnesyldiphosphate -> PPi + H+ + hemeO  (cytosol)
   Genes: KA_S6_assembly.RAST.CDS.497

15. (S)-4-Amino-5-oxopentanoate 4,5-aminomutase, EC 5.4.3.8
   5-Aminolevulinate <-> L-Glutamate1-semialdehyde  (cytosol)
   Genes: KA_S6_assembly.RAST.CDS.2573 or KA_S6_assembly.RAST.CDS.2573_mRNA

16. ATP:cobinamide Cobeta-adenosyltransferase, EC 2.5.1.17
   ATP + H+ + Cobinamide -> Triphosphate + Adenosyl cobinamide  (cytosol)
   Genes: KA_S6_assembly.RAST.CDS.3043 or KA_S6_assembly.RAST.CDS.3043_mRNA

17. Adenosyl cobinamide kinase, EC 2.7.1.156
   ATP + Adenosyl cobinamide -> ADP + H+ + Adenosyl cobinamide phosphate  (cytosol)
   Genes: KA_S6_assembly.RAST.CDS.2897

18. Adenosyl cobinamide phosphate guanyltransferase, EC 2.7.7.62
   GTP + Adenosyl cobinamide phosphate -> Adenosylcobinamide-GDP + PPi + H+  (cytosol)
   Genes: unknown gene

19. Adenosylcobalamin 5'-phosphate synthase, EC 2.7.8.26
   alpha-Ribazole + Adenosylcobinamide-GDP -> H+ + GMP + Calomide  (cytosol)
   Genes: unknown gene

20. rxn04413, EC 2.7.1.156
   GTP + Adenosyl cobinamide -> GDP + H+ + Adenosyl cobinamide phosphate  (cytosol)
   Genes: KA_S6_assembly.RAST.CDS.2897

21. Nicotinate nucleotide dimethylbenzimidazole phospho D ribosyltransferase, EC 2.4.2.21
   Nicotinate ribonucleotide + Dimethylbenzimidazole -> H+ + Niacin + alpha-Ribazole 5'-phosphate  (cytosol)
   Genes: unknown gene

22. alpha-ribazole 5-phosphate phosphatase, EC 3.1.3.73
   alpha-Ribazole 5'-phosphate + H2O -> alpha-Ribazole + Phosphate  (cytosol)
   Genes: unknown gene